Riboflavin metabolism in Helicobacter pylori 26695-1
Subsystem of 1391726.3 (emmamglass/PATHGENN), a genome-scale metabolic model of Helicobacter pylori 26695-1. It holds 8 reactions and 6 genes.
The model file names no subsystems; reactions are grouped by the subsystem or pathway that their identifiers have in BiGG, VMH, KEGG or MetaCyc, so a group may be only a fragment of its pathway.
The model names genes by KEGG entries, such as hpy:HP0804. These are probably homologs, not this organism's own genes.

1. 3,4-Dihydroxy-2-butanone 4-phosphate synthase (rxn32814_c), EC 4.1.99.12
   D-Ribulose5-phosphate => 3-4-dihydroxy-2-butanone4-phosphate + Formate + H+  (cytosol)
   Genes: hpy:HP0804

2. 5-amino-6-(D-ribitylamino)uracil butanedionetransferase (rxn32021_c), EC 2.5.1.78
   4--1-D-Ribitylamino-5-aminouracil + 3-4-dihydroxy-2-butanone4-phosphate => 6-7-Dimethyl-8--1-D-ribityllumazine + 2 H2O + Phosphate + H+  (cytosol)
   Genes: hpy:HP0002

3. 6,7-Dimethyl-8-(1-D-ribityl)lumazine:6,7-dimethyl-8-(1-D-ribityl) (rxn32591_c), EC 2.5.1.9
   H+ + 2 6-7-Dimethyl-8--1-D-ribityllumazine => Riboflavin + 4--1-D-Ribitylamino-5-aminouracil  (cytosol)
   Genes: hpy:HP1574

4. ATP:riboflavin 5'-phosphotransferase (rxn32424_c), EC 2.7.1.26
   Riboflavin + ATP <=> FMN + ADP  (cytosol)
   Genes: hpy:HP1087

5. ATP:FMN adenylyltransferase (rxn33129_c), EC 2.7.7.2
   ATP + FMN => PPi + FAD  (cytosol)
   Genes: hpy:HP1087

6. GTP 7,8-8,9-dihydrolase (diphosphate-forming) (rxn32287_c), EC 3.5.4.25
   3 H2O + GTP => 2,5-Diamino-6-(5'-phosphoribosylamino)-4-pyrimidineone + PPi + Formate + 3 H+  (cytosol)
   Genes: hpy:HP0804 or hpy:HP0802

7. 2,5-Diamino-6-hydroxy-4-(5-phosphoribosylamino)-pyrimidine 2-aminohydrolase (rxn32932_c), EC 3.5.4.26
   H2O + H+ + 2,5-Diamino-6-(5'-phosphoribosylamino)-4-pyrimidineone => 5-Amino-6--5-phosphoribosylaminouracil + NH3  (cytosol)
   Genes: hpy:HP1505

8. 5-Amino-6-(5-Phosphoribitylamino)Uracil:Nadp+ 1'-Oxidoreductase (rxn33143_c), EC 1.1.1.193
   5-Amino-6--5-phosphoribitylaminouracil + NADP <=> NADPH + H+ + 5-Amino-6--5-phosphoribosylaminouracil  (cytosol)
   Genes: hpy:HP1505